Reactions with no subsystem in Lactiplantibacillus plantarum WCFS1 (part 2 of 2)
Subsystem of (lab-lplawcfs1)-(Lactobacillus_plantarum_WCFS1_includingChargeChemForm).seqplus (SystemsBioinformatics/metadraft), a genome-scale metabolic model of Lactiplantibacillus plantarum WCFS1. It holds 272 reactions and 217 genes.

reaction | equation | compartment | EC | gene rule | PMID
glutamate cysteine ligase | L Glutamate + ATP + L Cysteine => gamma L Glutamyl L cysteine + Phosphate + ADP + H | cytosol | - | lp_2336 or lp_2324 | -
histidine transaminase | 2 Oxoglutarate + L Histidine <=> L Glutamate + Imidazole pyruvate | cytosol | - | PROTEIN_ASSOCIATION: SUBSYSTEM: S_Amino_Acid_MetabolismPROTEIN_CLASS: 2.6.1.38 | -
imidazole dehydrogenase | H + Imidazole pyruvate + Nicotinamide adenine dinucleotide reduced <=> Nicotinamide adenine dinucleotide + imidazole lactate | cytosol | - | PROTEIN_ASSOCIATION: SUBSYSTEM: S_Amino_Acid_MetabolismPROTEIN_CLASS: | -
indolelactate dehydrogenase | Indolepyruvate + 2 H + Nicotinamide adenine dinucleotide reduced <=> Nicotinamide adenine dinucleotide + Indolelactate | cytosol | - | PROTEIN_ASSOCIATION: SUBSYSTEM: S_Amino_Acid_MetabolismPROTEIN_CLASS: 1.1.1.110 | -
phenyl lactate dehydrogenase | H + Nicotinamide adenine dinucleotide reduced + Phenylpyruvate <=> Nicotinamide adenine dinucleotide + Phenyl lactate | cytosol | - | PROTEIN_ASSOCIATION: SUBSYSTEM: S_Amino_Acid_MetabolismPROTEIN_CLASS: | -
cellobiose exchange | cellobiose (cellb_e) => cellobiose (cellb_b) | extra_organism | - | PROTEIN_ASSOCIATION: SUBSYSTEM: S_PROTEIN_CLASS: | -
Phenol exchange | Phenol (phenol_e) => Phenol (phenol_b) | extra_organism | - | PROTEIN_ASSOCIATION: SUBSYSTEM: S_PROTEIN_CLASS: | -
L Lysine exchange | L Lysine (lys_L_b) => L Lysine (lys_L_e) | extra_organism | - | PROTEIN_ASSOCIATION: SUBSYSTEM: S_PROTEIN_CLASS: | -
H2O exchange | H2O (h2o_e) <=> H2O (h2o_b) | extra_organism | - | PROTEIN_ASSOCIATION: SUBSYSTEM: S_PROTEIN_CLASS: | -
Sulfate exchange | Sulfate (so4_e) => Sulfate (so4_b) | extra_organism | - | PROTEIN_ASSOCIATION: SUBSYSTEM: S_PROTEIN_CLASS: | -
tyrosine phenol lyase | H2O + L Tyrosine => Pyruvate + Phenol + Ammonium | cytosol | - | PROTEIN_ASSOCIATION: SUBSYSTEM: S_Amino_Acid_MetabolismPROTEIN_CLASS: 4.1.99.2 | -
mevalonate kinase | R Mevalonate + ATP => ADP + H + R 5 Phosphomevalonate | cytosol | - | lp_1735 | -
N Acetyl D galactosamine exchange | N Acetyl D galactosamine (acgala_e) => N Acetyl D galactosamine (acgala_b) | extra_organism | - | PROTEIN_ASSOCIATION: SUBSYSTEM: S_PROTEIN_CLASS: | -
purine nucleosidase xanthosine | H2O + Xanthosine => Xanthine + D Ribose | cytosol | - | lp_2591 or lp_0363 or lp_2825 | -
purine nucleosidase adenosine | H2O + Adenosine => Adenine + D Ribose | cytosol | - | lp_2591 or lp_0363 or lp_2825 | -
purine nucleosidase guanosine | H2O + Guanosine => Guanine + D Ribose | cytosol | - | lp_2591 or lp_0363 or lp_2825 | -
purine nucleosidase inosine | H2O + Inosine => D Ribose + Hypoxanthine | cytosol | - | lp_2591 or lp_0363 or lp_2825 | -
Diacetyl exchange | Diacetyl (diact_e) => Diacetyl (diact_b) | extra_organism | - | PROTEIN_ASSOCIATION: SUBSYSTEM: S_PROTEIN_CLASS: | -
L Methionine exchange | L Methionine (met_L_e) => L Methionine (met_L_b) | extra_organism | - | PROTEIN_ASSOCIATION: SUBSYSTEM: S_PROTEIN_CLASS: | -
precursor Z synthase | GTP => Diphosphate + Precursor Z in molybdenum cofactor biosynthesis | cytosol | - | lp_1492 and lp_1480 and lp_1495 | -
Adenine exchange | Adenine (ade_e) <=> Adenine (ade_b) | extra_organism | - | PROTEIN_ASSOCIATION: SUBSYSTEM: S_PROTEIN_CLASS: | -
pyrimidine nucleosidase uridine | H2O + Uridine => D Ribose + Uracil | cytosol | - | lp_3615 | -
Phenylethyl alcohol exchange | Phenylethyl alcohol (pea_e) => Phenylethyl alcohol (pea_b) | extra_organism | - | PROTEIN_ASSOCIATION: SUBSYSTEM: S_PROTEIN_CLASS: | -
thiamine phosphate kinase | Thiamin monophosphate + ATP <=> ADP + Thiamine diphosphate | cytosol | - | PROTEIN_ASSOCIATION: SUBSYSTEM: S_PROTEIN_CLASS: 2.7.4.16 | -
4 5 dihydroxy 2 3 pentanedione cyclization spontaneous | 4 5 dihydroxy 2 3 pentanedione => H2O + 4 hydroxy 5 methyl 3 2H furanone | cytosol | - | PROTEIN_ASSOCIATION: SUBSYSTEM: PROTEIN_CLASS: | -
Hypoxanthine exchange | Hypoxanthine (hxan_e) => Hypoxanthine (hxan_b) | extra_organism | - | PROTEIN_ASSOCIATION: SUBSYSTEM: S_PROTEIN_CLASS: | -
D Fructose exchange | D Fructose (fru_e) <=> D Fructose (fru_b) | extra_organism | - | PROTEIN_ASSOCIATION: SUBSYSTEM: S_PROTEIN_CLASS: | - Closed in the default model.
Thymidine exchange | Thymidine (thymd_e) <=> Thymidine (thymd_b) | extra_organism | - | PROTEIN_ASSOCIATION: SUBSYSTEM: S_PROTEIN_CLASS: | -
Histamine exchange | Histamine (hista_e) => Histamine (hista_b) | extra_organism | - | PROTEIN_ASSOCIATION: SUBSYSTEM: S_PROTEIN_CLASS: | -
3 methylbutanoic acid exchange | 3 methylbutanoic acid (3mba_e) => 3 methylbutanoic acid (3mba_b) | extra_organism | - | PROTEIN_ASSOCIATION: SUBSYSTEM: S_PROTEIN_CLASS: | -
2 methylpropanol dehydrogenase | 2 methylpropanal + H + Nicotinamide adenine dinucleotide reduced <=> Nicotinamide adenine dinucleotide + 2 methylpropanol | cytosol | - | PROTEIN_ASSOCIATION: SUBSYSTEM: S_Amino_Acid_MetabolismPROTEIN_CLASS: | -
imidazole lactate exchange | imidazole lactate (imlac_e) => imidazole lactate (imlac_b) | extra_organism | - | PROTEIN_ASSOCIATION: SUBSYSTEM: S_PROTEIN_CLASS: | -
Choline exchange | Choline (chol_e) => Choline (chol_b) | extra_organism | - | PROTEIN_ASSOCIATION: SUBSYSTEM: S_PROTEIN_CLASS: | -
Ethanol exchange | Ethanol (etoh_e) => Ethanol (etoh_b) | extra_organism | - | PROTEIN_ASSOCIATION: SUBSYSTEM: S_PROTEIN_CLASS: | -
glutathione peroxidase | 2 Reduced glutathione + Hydrogen peroxide => 2 H2O + Oxidized glutathione | cytosol | - | lp_0220 | -
L ribulokinase L ribulose | ATP + L Ribulose => ADP + L Ribulose 5 phosphate + H | cytosol | - | lp_3556 | -
Acetyl CoAL homoserine O acetyltransferase | Acetyl CoA + L Homoserine <=> O Acetyl L homoserine + Coenzyme A | cytosol | - | lp_2537 | -
O acetylhomoserine lysase L cysteine | O Acetyl L homoserine + L Cysteine => Acetate + H + L Cystathionine | cytosol | - | lp_2634 | -
Formate exchange | Formate (for_e) => Formate (for_b) | extra_organism | - | PROTEIN_ASSOCIATION: SUBSYSTEM: S_PROTEIN_CLASS: | -
Putrescine exchange | Putrescine (ptrc_e) => Putrescine (ptrc_b) | extra_organism | - | PROTEIN_ASSOCIATION: SUBSYSTEM: S_PROTEIN_CLASS: | -
L Arginine exchange | L Arginine (arg_L_e) => L Arginine (arg_L_b) | extra_organism | - | PROTEIN_ASSOCIATION: SUBSYSTEM: S_PROTEIN_CLASS: | -
2 methylbutanol exchange | 2 methylbutanol (2mbol_e) => 2 methylbutanol (2mbol_b) | extra_organism | - | PROTEIN_ASSOCIATION: SUBSYSTEM: S_PROTEIN_CLASS: | -
Maltose exchange | Maltose (malt_e) <=> Maltose (malt_b) | extra_organism | - | PROTEIN_ASSOCIATION: SUBSYSTEM: S_PROTEIN_CLASS: | - Closed in the default model.
Acetate exchange | Acetate (ac_e) => Acetate (ac_b) | extra_organism | - | PROTEIN_ASSOCIATION: SUBSYSTEM: S_PROTEIN_CLASS: | -
4 carboxymuconolactone decarboxylase | 2 Carboxy 2 5 dihydro 5 oxofuran 2 acetate => 5 Oxo 4 5 dihydrofuran 2 acetate + H + CO2 | cytosol | 4.1.1.44 | lp_2852 | -
transaldolase | Sedoheptulose 7 phosphate + Glyceraldehyde 3 phosphate <=> D Erythrose 4 phosphate + D Fructose 6 phosphate | cytosol | - | lp_3539 | -
3 deoxy D arabino heptulosonate 7 phosphate synthetase | D Erythrose 4 phosphate + H2O + Phosphoenolpyruvate => 2 Dehydro 3 deoxy D arabino heptonate 7 phosphate + Phosphate | cytosol | - | lp_1085 | -
maltose phosphorylase | Phosphate + Maltose <=> beta D Glucose 1 phosphate + D Glucose | cytosol | - | lp_3530 or lp_0181 or lp_1730 or lp_0028 | -
R Pantothenate exchange | R Pantothenate (pnto_R_e) <=> R Pantothenate (pnto_R_b) | extra_organism | - | PROTEIN_ASSOCIATION: SUBSYSTEM: S_PROTEIN_CLASS: | -
malic enzyme NAD | L Malate + Nicotinamide adenine dinucleotide => Pyruvate + Nicotinamide adenine dinucleotide reduced + CO2 | cytosol | - | lp_1105 | -
malolactic enzyme | L Malate + H => CO2 + L Lactate | cytosol | - | lp_1118 | -
sulfate adenylyltransferase | H + ATP + Sulfate => Diphosphate + Adenosine 5 phosphosulfate | cytosol | - | lp_1378 | -
alpha glucoside glucohydrolase | H2O + Sucrose => D Fructose + D Glucose | cytosol | - | lp_3220 | -
fructokinase | D Fructose + ATP => ADP + H + D Fructose 6 phosphate | cytosol | - | lp_0184 or lp_3637 | -
undecaprenol kinase | Undecaprenol + ATP => ADP + H + Undecaprenyl phosphate | cytosol | - | lp_3407 | -
Indolelactate exchange | Indolelactate (indlac_e) => Indolelactate (indlac_b) | extra_organism | - | PROTEIN_ASSOCIATION: SUBSYSTEM: S_PROTEIN_CLASS: | -
thymidine kinase GTPThymidine | Thymidine + GTP => H + dTMP + GDP | cytosol | - | lp_2379 | -
nh4 Dissociation extracellular | Ammonium <=> Ammonia + H | extra_organism | - | PROTEIN_ASSOCIATION: SUBSYSTEM: S_Amino_Acid_MetabolismPROTEIN_CLASS: | -
Glycolate exchange | Glycolate (glyclt_e) => Glycolate (glyclt_b) | extra_organism | - | PROTEIN_ASSOCIATION: SUBSYSTEM: S_PROTEIN_CLASS: | -
D lactate exchange | D Lactate (lac_D_e) => D Lactate (lac_D_b) | extra_organism | - | PROTEIN_ASSOCIATION: SUBSYSTEM: S_PROTEIN_CLASS: | -
D Mannose exchange | D Mannose (man_e) <=> D Mannose (man_b) | extra_organism | - | PROTEIN_ASSOCIATION: SUBSYSTEM: S_PROTEIN_CLASS: | - Closed in the default model.
2 methylpropanal dehydrogenase acid forming | 2 methylpropanal + H2O + Nicotinamide adenine dinucleotide <=> 2 methylpropanoic acid + 2 H + Nicotinamide adenine dinucleotide reduced | cytosol | - | PROTEIN_ASSOCIATION: SUBSYSTEM: S_Amino_Acid_MetabolismPROTEIN_CLASS: | -
Methional exchange | Methional (methal_e) => Methional (methal_b) | extra_organism | - | PROTEIN_ASSOCIATION: SUBSYSTEM: S_PROTEIN_CLASS: | -
acetyl diaminopimelate deacetylase | H2O + H + N6 Acetyl LL 2 6 diaminoheptanedioate => Acetate + LL 2 6 Diaminoheptanedioate | cytosol | - | lp_2263 | -
Glycine betaine exchange | Glycine betaine (glyb_e) => Glycine betaine (glyb_b) | extra_organism | - | PROTEIN_ASSOCIATION: SUBSYSTEM: S_PROTEIN_CLASS: | -
O2 exchange | O2 (o2_e) <=> O2 (o2_b) | extra_organism | - | PROTEIN_ASSOCIATION: SUBSYSTEM: S_PROTEIN_CLASS: | - Closed in the default model.
2 methylpropanol exchange | 2 methylpropanol (2mpol_e) => 2 methylpropanol (2mpol_b) | extra_organism | - | PROTEIN_ASSOCIATION: SUBSYSTEM: S_PROTEIN_CLASS: | -
Acetaldehyde exchange | Acetaldehyde (acald_e) => Acetaldehyde (acald_b) | extra_organism | - | PROTEIN_ASSOCIATION: SUBSYSTEM: S_PROTEIN_CLASS: | -
sorbitol 6 phosphatase | H2O + D Sorbitol 6 phosphate => D Sorbitol + Phosphate | cytosol | - | PROTEIN_ASSOCIATION: SUBSYSTEM: S_PROTEIN_CLASS: | -
D sorbitol dehydrogenase | D Sorbitol + Nicotinamide adenine dinucleotide => D Fructose + H + Nicotinamide adenine dinucleotide reduced | cytosol | - | lp_3545 | -
2 methylpropanal exchange | 2 methylpropanal (2mpal_e) => 2 methylpropanal (2mpal_b) | extra_organism | - | PROTEIN_ASSOCIATION: SUBSYSTEM: S_PROTEIN_CLASS: | -
Phenyl lactate exchange | Phenyl lactate (phlac_e) => Phenyl lactate (phlac_b) | extra_organism | - | PROTEIN_ASSOCIATION: SUBSYSTEM: S_PROTEIN_CLASS: | -
beta galactosidase | H2O + Lactose => D Galactose + D Glucose | cytosol | - | lp_3469 | -
aldose 1 epimerase | D Galactose <=> alpha D galactose | cytosol | - | lp_0826 or lp_3487 or lp_1731 | -
galactokinase | alpha D galactose + ATP => alpha D Galactose 1 phosphate + H + ADP | cytosol | - | lp_3482 | -
3 dehydroquinate dehydratase | 3 Dehydroquinate <=> H2O + 3 Dehydroshikimate | cytosol | - | lp_3493 or lp_2798 | -
shikimate dehdrogenase | Nicotinamide adenine dinucleotide phosphate reduced + H + 3 Dehydroshikimate <=> Nicotinamide adenine dinucleotide phosphate + Shikimate | cytosol | - | lp_3498 or lp_1084 or lp_3499 or lp_3494 | -
L Malate exchange | L Malate (mal_L_e) <=> L Malate (mal_L_b) | extra_organism | - | PROTEIN_ASSOCIATION: SUBSYSTEM: S_PROTEIN_CLASS: | - Closed in the default model.
Succinate exchange | Succinate (succ_e) => Succinate (succ_b) | extra_organism | - | PROTEIN_ASSOCIATION: SUBSYSTEM: S_PROTEIN_CLASS: | -
R Acetoin exchange | R Acetoin (actn_R_e) => R Acetoin (actn_R_b) | extra_organism | - | PROTEIN_ASSOCIATION: SUBSYSTEM: S_PROTEIN_CLASS: | -
Nitrite exchange | Nitrite (no2_e) <=> Nitrite (no2_b) | extra_organism | - | PROTEIN_ASSOCIATION: SUBSYSTEM: S_PROTEIN_CLASS: | - Closed in the default model.
Phosphate exchange | Phosphate (pi_e) <=> Phosphate (pi_b) | extra_organism | - | PROTEIN_ASSOCIATION: SUBSYSTEM: S_PROTEIN_CLASS: | -
3 methylbutanol dehydrogenase | 3 methylbutanal + H + Nicotinamide adenine dinucleotide reduced <=> 3 methylbutanol + Nicotinamide adenine dinucleotide | cytosol | - | PROTEIN_ASSOCIATION: SUBSYSTEM: S_Amino_Acid_MetabolismPROTEIN_CLASS: | -
Dihydroxyacetone exchange | Dihydroxyacetone (dha_e) => Dihydroxyacetone (dha_b) | extra_organism | - | PROTEIN_ASSOCIATION: SUBSYSTEM: S_PROTEIN_CLASS: | -
2 methyl butanoic acid exchange | 2 methyl butanoic acid (2mba_e) => 2 methyl butanoic acid (2mba_b) | extra_organism | - | PROTEIN_ASSOCIATION: SUBSYSTEM: S_PROTEIN_CLASS: | -
3 methylbutanal exchange | 3 methylbutanal (3mbal_e) => 3 methylbutanal (3mbal_b) | extra_organism | - | PROTEIN_ASSOCIATION: SUBSYSTEM: S_PROTEIN_CLASS: | -
Phenylacetaldehyde exchange | Phenylacetaldehyde (pacald_e) => Phenylacetaldehyde (pacald_b) | extra_organism | - | PROTEIN_ASSOCIATION: SUBSYSTEM: S_PROTEIN_CLASS: | -
Deoxycytidine exchange | Deoxycytidine (dcyt_e) => Deoxycytidine (dcyt_b) | extra_organism | - | PROTEIN_ASSOCIATION: SUBSYSTEM: S_PROTEIN_CLASS: | -
Inosine exchange | Inosine (ins_e) <=> Inosine (ins_b) | extra_organism | - | PROTEIN_ASSOCIATION: SUBSYSTEM: S_PROTEIN_CLASS: | -
adenylosuccinate lyase | S 2 5 Amino 1 5 phospho D ribosyl imidazole 4 carboxamidosuccinate => Fumarate + 5 Amino 1 5 Phospho D ribosyl imidazole 4 carboxamide | cytosol | - | lp_3269 | -
succinate dehydrogenase menaquinone 7 | Menaquinone 7 + Succinate <=> Menaquinol 7 + Fumarate | cytosol | - | lp_1425 or lp_3491 or lp_0952 or lp_0055 | -
fumarate reductase NADH | Fumarate + H + Nicotinamide adenine dinucleotide reduced <=> Nicotinamide adenine dinucleotide + Succinate | cytosol | - | PROTEIN_ASSOCIATION: SUBSYSTEM: S_PROTEIN_CLASS: | -
adenylosuccinate lyase | N6 1 2 Dicarboxyethyl AMP => Fumarate + AMP | cytosol | - | lp_3269 | -
D Glucose exchange | D Glucose (glc_D_b) => D Glucose (glc_D_e) | extra_organism | - | PROTEIN_ASSOCIATION: SUBSYSTEM: S_PROTEIN_CLASS: | -
L Arabinose exchange | L Arabinose (arab_L_e) => L Arabinose (arab_L_b) | extra_organism | - | PROTEIN_ASSOCIATION: SUBSYSTEM: S_PROTEIN_CLASS: | -
L 2 hydroxyisocaproate exchange | L 2 hydroxyisocaproate (2hxic_L_e) => L 2 hydroxyisocaproate (2hxic_L_b) | extra_organism | - | PROTEIN_ASSOCIATION: SUBSYSTEM: S_PROTEIN_CLASS: | -
L Threonine exchange | L Threonine (thr_L_b) => L Threonine (thr_L_e) | extra_organism | - | PROTEIN_ASSOCIATION: SUBSYSTEM: S_PROTEIN_CLASS: | -
Nicotinate exchange | Nicotinate (nac_e) <=> Nicotinate (nac_b) | extra_organism | - | PROTEIN_ASSOCIATION: SUBSYSTEM: S_PROTEIN_CLASS: | -
D Ribose exchange | D Ribose (rib_D_e) => D Ribose (rib_D_b) | extra_organism | - | PROTEIN_ASSOCIATION: SUBSYSTEM: S_PROTEIN_CLASS: | -
Deoxyribose exchange | Deoxyribose (drib_e) => Deoxyribose (drib_b) | extra_organism | - | PROTEIN_ASSOCIATION: SUBSYSTEM: S_PROTEIN_CLASS: | -
Mn2 exchange | Mn2 (mn2_e) <=> Mn2 (mn2_b) | extra_organism | - | PROTEIN_ASSOCIATION: SUBSYSTEM: S_PROTEIN_CLASS: | -
L Phenylalanine exchange | L Phenylalanine (phe_L_b) => L Phenylalanine (phe_L_e) | extra_organism | - | PROTEIN_ASSOCIATION: SUBSYSTEM: S_PROTEIN_CLASS: | -
Uracil exchange | Uracil (ura_e) <=> Uracil (ura_b) | extra_organism | - | PROTEIN_ASSOCIATION: SUBSYSTEM: S_PROTEIN_CLASS: | -
apolipoprotein N acyl transferase | Acetyl CoA + H2O + 2 3 4 5 Tetrahydrodipicolinate <=> Coenzyme A + N Acetyl L 2 amino 6 oxopimelate | cytosol | - | lp_2264 | -
Spermidine exchange | Spermidine (spmd_e) => Spermidine (spmd_b) | extra_organism | - | PROTEIN_ASSOCIATION: SUBSYSTEM: S_PROTEIN_CLASS: | -
2 methylbutanol dehydrogenase | H + 2 Methylbutanal + Nicotinamide adenine dinucleotide reduced <=> Nicotinamide adenine dinucleotide + 2 methylbutanol | cytosol | - | PROTEIN_ASSOCIATION: SUBSYSTEM: S_Amino_Acid_MetabolismPROTEIN_CLASS: | -
Orotate exchange | Orotate (orot_b) => Orotate (orot_e) | extra_organism | - | PROTEIN_ASSOCIATION: SUBSYSTEM: S_PROTEIN_CLASS: | -
N acetylglucosaminyldiphospho undecaprenol N acetyl beta D mannosaminyltransferase | UDP N acetyl D mannosamine + Undecaprenyl diphospho N acetyl glucosamine => H + Undecaprenyl diphospho N acetylglucosamine N acetylmannosamine + UDP | cytosol | - | lp_0564 | -
CDP glycerol glycerophosphotransferase | Undecaprenyl diphospho N acetylglucosamine N acetylmannosamine + CDPglycerol => CMP + H + Undecaprenyl diphospho N acetylglucosamine N acetylmannosamine glycerolphosphate | cytosol | - | lp_0268 or lp_0269 | -
D Sorbitol exchange | D Sorbitol (sbt_D_e) <=> D Sorbitol (sbt_D_b) | extra_organism | - | PROTEIN_ASSOCIATION: SUBSYSTEM: S_PROTEIN_CLASS: | - Closed in the default model.
N Acetyl D glucosamine exchange | N Acetyl D glucosamine (acgam_e) => N Acetyl D glucosamine (acgam_b) | extra_organism | - | PROTEIN_ASSOCIATION: SUBSYSTEM: S_PROTEIN_CLASS: | -
D Gluconate exchange | D Gluconate (glcn_D_e) => D Gluconate (glcn_D_b) | extra_organism | - | PROTEIN_ASSOCIATION: SUBSYSTEM: S_PROTEIN_CLASS: | -
2 Aminoethyl phosphonate exchange | 2 Aminoethyl phosphonate (2aeppn_e) => 2 Aminoethyl phosphonate (2aeppn_b) | extra_organism | - | PROTEIN_ASSOCIATION: SUBSYSTEM: S_PROTEIN_CLASS: | -
L Tryptophan exchange | L Tryptophan (trp_L_b) => L Tryptophan (trp_L_e) | extra_organism | - | PROTEIN_ASSOCIATION: SUBSYSTEM: S_PROTEIN_CLASS: | -
Trehalose exchange | Trehalose (tre_e) => Trehalose (tre_b) | extra_organism | - | PROTEIN_ASSOCIATION: SUBSYSTEM: S_PROTEIN_CLASS: | -
p coumaric acid decarboxylase | H + 4 Coumarate => 4 vinyl p coumaric acid + CO2 | cytosol | - | lp_3665 | -
nh4 Dissociation | Ammonium <=> H + Ammonia | cytosol | - | PROTEIN_ASSOCIATION: SUBSYSTEM: S_Amino_Acid_MetabolismPROTEIN_CLASS: | -
Biotin exchange | Biotin (btn_b) => Biotin (btn_e) | extra_organism | - | PROTEIN_ASSOCIATION: SUBSYSTEM: S_PROTEIN_CLASS: | -
H exchange | H (h_e) <=> H (h_b) | extra_organism | - | PROTEIN_ASSOCIATION: SUBSYSTEM: S_PROTEIN_CLASS: | -
Lactose exchange | Lactose (lcts_e) <=> Lactose (lcts_b) | extra_organism | - | PROTEIN_ASSOCIATION: SUBSYSTEM: S_PROTEIN_CLASS: | - Closed in the default model.
polyphosphate kinase | Diphosphate + ATP => ADP + Inorganic triphosphate | cytosol | - | lp_0842 | -
L Tyrosine exchange | L Tyrosine (tyr_L_b) => L Tyrosine (tyr_L_e) | extra_organism | - | PROTEIN_ASSOCIATION: SUBSYSTEM: S_PROTEIN_CLASS: | -
L Histidine exchange | L Histidine (his_L_b) => L Histidine (his_L_e) | extra_organism | - | PROTEIN_ASSOCIATION: SUBSYSTEM: S_PROTEIN_CLASS: | -
Folate exchange | Folate (fol_e) => Folate (fol_b) | extra_organism | - | PROTEIN_ASSOCIATION: SUBSYSTEM: S_PROTEIN_CLASS: | -
N acetylmannosamine 6 phoshpate epimerase | N Acetyl D mannosamine 6 phosphate => N Acetyl D glucosamine 6 phosphate | cytosol | - | lp_3571 | -
anthranilate synthase | L Glutamine + Chorismate => L Glutamate + Pyruvate + Anthranilate + H | cytosol | - | lp_1652 and lp_1653 | -
4 Aminobutanoate exchange | 4 Aminobutanoate (4abut_e) => 4 Aminobutanoate (4abut_b) | extra_organism | - | PROTEIN_ASSOCIATION: SUBSYSTEM: S_PROTEIN_CLASS: | -
Sucrose exchange | Sucrose (sucr_e) <=> Sucrose (sucr_b) | extra_organism | - | PROTEIN_ASSOCIATION: SUBSYSTEM: S_PROTEIN_CLASS: | - Closed in the default model.
nicotinate nucleotide adenylyltransferase | Nicotinate D ribonucleotide + H + ATP => Diphosphate + Deamino NAD | cytosol | - | lp_1530 | -
Ammonium exchange | Ammonium (nh4_e) => Ammonium (nh4_b) | extra_organism | - | PROTEIN_ASSOCIATION: SUBSYSTEM: S_PROTEIN_CLASS: | -
Exchange for Serine | L Serine (ser_L_b) => L Serine (ser_L_e) | extra_organism | - | PROTEIN_ASSOCIATION: SUBSYSTEM: S_PROTEIN_CLASS: | -
L Glutamate exchange | L Glutamate (glu_L_b) => L Glutamate (glu_L_e) | extra_organism | - | PROTEIN_ASSOCIATION: SUBSYSTEM: S_PROTEIN_CLASS: | -
Pyruvate exchange | Pyruvate (pyr_e) => Pyruvate (pyr_b) | extra_organism | - | PROTEIN_ASSOCIATION: SUBSYSTEM: S_PROTEIN_CLASS: | -
3 methylbutanal dehydrogenase acid forming | H2O + 3 methylbutanal + Nicotinamide adenine dinucleotide <=> 3 methylbutanoic acid + 2 H + Nicotinamide adenine dinucleotide reduced | cytosol | - | PROTEIN_ASSOCIATION: SUBSYSTEM: S_Amino_Acid_MetabolismPROTEIN_CLASS: | -
Cytosine exchange | Cytosine (csn_e) => Cytosine (csn_b) | extra_organism | - | PROTEIN_ASSOCIATION: SUBSYSTEM: S_PROTEIN_CLASS: | -
6 phospho beta glucosidase | H2O + 6 Phospho beta D glucosyl 1 4 D glucose => D Glucose 6 phosphate + D Glucose | cytosol | - | lp_2778 or lp_2777 or lp_0440 or lp_3011 | -
glucose 6 phosphate dehydrogenase | D Glucose 6 phosphate + Nicotinamide adenine dinucleotide phosphate <=> Nicotinamide adenine dinucleotide phosphate reduced + H + 6 phospho D glucono 1 5 lactone | cytosol | - | lp_2681 | -
acetyl CoA C acetyltransferase | 2 Acetyl CoA => Acetoacetyl CoA + Coenzyme A | cytosol | - | PROTEIN_ASSOCIATION: SUBSYSTEM: S_Lipid__Cell_Wall_MetabolismPROTEIN_CLASS: 2.3.1.9 | -
Molybdopterin guanine dinucleotide synthase | H + Molybdenum cofactor + GTP => Diphosphate + moldybdopterin guanine dinucleotide + H2O | cytosol | - | lp_1491 and lp_1493 | -
4 Aminobenzoate exchange | 4 Aminobenzoate (4abz_b) => 4 Aminobenzoate (4abz_e) | extra_organism | - | PROTEIN_ASSOCIATION: SUBSYSTEM: S_PROTEIN_CLASS: | -
D Mannitol exchange | D Mannitol (mnl_e) <=> D Mannitol (mnl_b) | extra_organism | - | PROTEIN_ASSOCIATION: SUBSYSTEM: S_PROTEIN_CLASS: | - Closed in the default model.
CTP synthase NH3 | Ammonium + UTP + ATP => Phosphate + CTP + ADP + 2 H | cytosol | - | lp_0481 | -
RNA synthesis Lplantarum specific | 0.32 GTP + 0.22 UTP + 0.2 CTP + 0.4 H2O + 0.66 ATP => 0.01 RNA LPL specific + 0.4 ADP + Diphosphate + 0.4 H + 0.4 Phosphate | cytosol | - | PROTEIN_ASSOCIATION: SUBSYSTEM: S_Nucleotide_MetabolismPROTEIN_CLASS: | -
pyrroline 5 carboxylate reductase | 1 Pyrroline 5 carboxylate + 2 H + Nicotinamide adenine dinucleotide phosphate reduced <=> L Proline + Nicotinamide adenine dinucleotide phosphate | cytosol | - | lp_0561 | -
Xanthine exchange | Xanthine (xan_e) <=> Xanthine (xan_b) | extra_organism | - | PROTEIN_ASSOCIATION: SUBSYSTEM: S_PROTEIN_CLASS: | -
R 3 4 Hydroxyphenyl lactate exchange | R 3 4 Hydroxyphenyl lactate (34hplac_e) => R 3 4 Hydroxyphenyl lactate (34hplac_b) | extra_organism | - | PROTEIN_ASSOCIATION: SUBSYSTEM: S_PROTEIN_CLASS: | -
Riboflavin exchange | Riboflavin (ribflv_e) <=> Riboflavin (ribflv_b) | extra_organism | - | PROTEIN_ASSOCIATION: SUBSYSTEM: S_PROTEIN_CLASS: | -
R R 2 3 Butanediol exchange | R R 2 3 Butanediol (btd_RR_e) <=> R R 2 3 Butanediol (btd_RR_b) | extra_organism | - | PROTEIN_ASSOCIATION: SUBSYSTEM: S_PROTEIN_CLASS: | - Closed in the default model.
Pyridoxamine exchange | Pyridoxamine (pydam_b) => Pyridoxamine (pydam_e) | extra_organism | - | PROTEIN_ASSOCIATION: SUBSYSTEM: S_PROTEIN_CLASS: | -
Thiamin exchange | Thiamin (thm_b) => Thiamin (thm_e) | extra_organism | - | PROTEIN_ASSOCIATION: SUBSYSTEM: S_PROTEIN_CLASS: | -
Benzaldehyde exchange | Benzaldehyde (bzal_e) => Benzaldehyde (bzal_b) | extra_organism | - | PROTEIN_ASSOCIATION: SUBSYSTEM: S_PROTEIN_CLASS: | -
fructose 1 phosphate kinase | D Fructose 1 phosphate + ATP => ADP + H + D Fructose 1 6 bisphosphate | cytosol | - | lp_2096 | -
L Valine exchange | L Valine (val_L_b) => L Valine (val_L_e) | extra_organism | - | PROTEIN_ASSOCIATION: SUBSYSTEM: S_PROTEIN_CLASS: | -
L Leucine exchange | L Leucine (leu_L_b) => L Leucine (leu_L_e) | extra_organism | - | PROTEIN_ASSOCIATION: SUBSYSTEM: S_PROTEIN_CLASS: | -
L Glutamine exchange | L Glutamine (gln_L_e) <=> L Glutamine (gln_L_b) | extra_organism | - | PROTEIN_ASSOCIATION: SUBSYSTEM: S_PROTEIN_CLASS: | - Closed in the default model.
L Lactate exchange | L Lactate (lac_L_e) => L Lactate (lac_L_b) | extra_organism | - | PROTEIN_ASSOCIATION: SUBSYSTEM: S_PROTEIN_CLASS: | -
Citrate exchange | Citrate (cit_b) => Citrate (cit_e) | extra_organism | - | PROTEIN_ASSOCIATION: SUBSYSTEM: S_PROTEIN_CLASS: | -
NADH oxidase H2O forming | O2 + 2 H + 2 Nicotinamide adenine dinucleotide reduced => 2 H2O + 2 Nicotinamide adenine dinucleotide | cytosol | - | lp_1941 or lp_1925 or lp_3449 or lp_0760 or lp_0766 or lp_1350 | -
CO2 exchange | CO2 (co2_e) => CO2 (co2_b) | extra_organism | - | PROTEIN_ASSOCIATION: SUBSYSTEM: S_PROTEIN_CLASS: | -
exopolyphosphatase | H2O + Polyphosphate => Phosphate + 2 H | cytosol | - | lp_0841 or lp_0446 or lp_0843 | -
L Proline exchange | L Proline (pro_L_e) <=> L Proline (pro_L_b) | extra_organism | - | PROTEIN_ASSOCIATION: SUBSYSTEM: S_PROTEIN_CLASS: | -
thiazole phosphate synthesis | MPT synthase sulfurylated small subunit MoaD SH + Nicotinamide adenine dinucleotide phosphate + Glycine + 1 deoxy D xylulose 5 phosphate => MPT synthase small subunit MoaD + 4 Methyl 5 2 phosphoethyl thiazole + CO2 + 2 H2O + Nicotinamide adenine dinucleotide phosphate reduced + 2 H | cytosol | - | lp_1479 | -
MoaDcysteine sulfur transferase | MPT synthase small subunit MoaD + L Cysteine + H2O + ATP => MPT synthase sulfurylated small subunit MoaD SH + Diphosphate + L Serine + AMP | cytosol | - | ((lp_2179 and lp_2180) and lp_1496 and lp_1479) or ((lp_2326 and lp_2325) and lp_1496 and lp_1479) | -
glycine hydroxymethyltransferase | L Serine + 5 6 7 8 Tetrahydrofolate <=> H2O + 5 10 Methylenetetrahydrofolate + Glycine | cytosol | - | lp_2375 | -